One subsystem of 450.90 (emmamglass/PATHGENN), a genome-scale metabolic model of Legionella longbeachae: 6 reactions and 6 genes.
The model file names no subsystems; reactions are grouped by the subsystem or pathway that their identifiers have in BiGG, VMH, KEGG or MetaCyc, so a group may be only a fragment of its pathway.
Identifiers like achr:C2U31_11105 are KEGG genes, often of other species, which seem to stand in for this genome's matching genes.

1. Acetate Kinase (Ec:2.7.2.1), EC 2.7.2.15
   Acetate + ATP ⇌ Acetylphosphate + ADP  (cytosol)
   Genes: achr:C2U31_11105 or llo:LLO_2360

2. Acetyl-Coa:Phosphate Acetyltransferase, EC 2.3.1.8
   Phosphate + Acetyl-CoA ⇌ CoA + Acetylphosphate  (cytosol)
   Genes: llo:LLO_2361

3. 3-Sulfino-L-alanine carboxy-lyase, EC 4.1.1.15, 4.1.1.29
   H+ + 3-Sulfinoalanine → Hypotaurine + CO2  (cytosol)
   Genes: llo:LLO_2994

4. 3-Sulfo-L-Alanine Carboxy-Lyase (Taurine-Forming), EC 4.1.1.-, 4.1.1.15, 4.1.1.29
   H+ + L-Cysteate → CO2 + Taurine  (cytosol)
   Genes: llo:LLO_2994

5. (5-L-Glutamyl)-Peptide:Taurine 5-Glutamyltransferase, EC 2.3.2.2
   Taurine + (5-L-Glutamyl)-peptide ⇌ 5-Glutamyl-taurine + Peptide  (cytosol)
   Genes: llo:LLO_0410

6. Taurine, 2-oxoglutarate:O2 oxidoreductase (sulfite-forming), EC 1.14.11.17
   O2 + 2-Oxoglutarate + Taurine → Aminoacetaldehyde + CO2 + Succinate + Sulfite  (cytosol)
   Genes: dfs:HGD76_00735

Subsystem: Taurine and hypotaurine metabolism